Pyruvate metabolism in an organism or community that the file does not name
Subsystem of GCF_012271835.1 (pascalaldo/bigg_models_data), a genome-scale metabolic model of an organism or community that the file does not name. It holds 13 reactions and 26 genes.
The model file names no subsystems; reactions are grouped by the subsystem or pathway that their identifiers have in BiGG, VMH, KEGG or MetaCyc, so a group may be only a fragment of its pathway.

1. Acetate kinase (ACKr), EC 2.7.2.1, 2.7.2.15
   Acetate + ATP ⇌ Acetyl phosphate + ADP  (cytosol)
   Genes: CLOINNGCF_012271835_11720
   Rhea 11352, 11353; KEGG R00315; MetaNetX MNXR95269

2. Phosphotransacetylase (PTAr), EC 2.3.1.8
   Acetyl-CoA + Phosphate ⇌ Acetyl phosphate + CoA  (cytosol)
   Genes: CLOINNGCF_012271835_02320
   Rhea 19521, 19522; KEGG R00230; MetaNetX MNXR103319

3. Lactate racemase (LacR), EC 5.1.2.1
   L-Lactate ⇌ D-Lactate  (cytosol)
   Genes: CLOINNGCF_012271835_14915
   Rhea 10960, 10961; KEGG R01450; MetaNetX MNXR101281

4. D-lactate dehydrogenase (LDH_D), EC 1.1.1.28
   D-Lactate + NAD+ ⇌ H+ + NADH + Pyruvate  (cytosol)
   Genes: CLOINNGCF_012271835_03165 or CLOINNGCF_012271835_10280
   Rhea 16369, 16370; KEGG R00704; MetaNetX MNXR101037

5. Pyruvate formate lyase (PFL), EC 2.3.1.54
   CoA + Pyruvate → Acetyl-CoA + Formate  (cytosol)
   Genes: CLOINNGCF_012271835_12200 or CLOINNGCF_012271835_12205 or CLOINNGCF_012271835_14110 or (CLOINNGCF_012271835_00490 and CLOINNGCF_012271835_04640) or (CLOINNGCF_012271835_00490 and CLOINNGCF_012271835_04760) or (CLOINNGCF_012271835_00495 and CLOINNGCF_012271835_04645) or (CLOINNGCF_012271835_12980 and CLOINNGCF_012271835_12985)
   Rhea 11844, 11845; KEGG R00212; MetaNetX MNXR102514

6. Acetaldehyde dehydrogenase (acetylating) (ACALD), EC 1.2.1.10
   Acetaldehyde + CoA + NAD+ ⇌ Acetyl-CoA + H+ + NADH  (cytosol)
   Genes: CLOINNGCF_012271835_01770 or CLOINNGCF_012271835_19985
   Rhea 23288, 23289; KEGG R00228; MetaNetX MNXR95210

7. Sodium transport out via ABC system (NAabcO), EC 3.6.3.15, 3.6.3.7
   ATP [cytosol] + H2O [cytosol] + Sodium [cytosol] → ADP [cytosol] + H+ [cytosol] + Sodium [extracellular space] + Phosphate [cytosol]
   Genes: CLOINNGCF_012271835_12620 or (CLOINNGCF_012271835_13710 and CLOINNGCF_012271835_13715 and CLOINNGCF_012271835_13720)
   Rhea 14633, 14634; MetaNetX MNXR101802

8. Oxaloacetate decarboxylase (OAADC), EC 1.1.1.38, 1.1.1.40, 4.1.1.3
   H+ + Oxaloacetate → CO2 + Pyruvate  (cytosol)
   Genes: CLOINNGCF_012271835_07120
   Rhea 15641, 15642; KEGG R00217; MetaNetX MNXR102097

9. PANO
   H2O + Methylglyoxal + NAD+ → 2 H+ + NADH + Pyruvate  (cytosol)
   Genes: CLOINNGCF_012271835_07530

10. Alcohol dehydrogenase  reverse rxn  acetaldehyde   ethanol (ALCD2ir), EC 1.1.1.1, 1.1.1.71
   Acetaldehyde + H+ + NADH ⇌ Ethanol + NAD+  (cytosol)
   Genes: CLOINNGCF_012271835_01770
   Rhea 25290, 25291; KEGG R00754; MetaNetX MNXR95725

11. Alcohol dehydrogenase (ethanol) (ALCD2x), EC 1.1.1.1, 1.1.1.71
   Ethanol + NAD+ ⇌ Acetaldehyde + H+ + NADH  (cytosol)
   Genes: CLOINNGCF_012271835_19985
   Rhea 25290, 25291; KEGG R00754; MetaNetX MNXR95725

12. MLG
   Reduced glutathione + H+ + Methylglyoxal → S-lactoyl-glutathione  (cytosol)
   Genes: CLOINNGCF_012271835_08220 or CLOINNGCF_012271835_17400

13. SLGH
   H2O + S-lactoyl-glutathione → Reduced glutathione + 2 H+ + D-Lactate  (cytosol)
   Genes: CLOINNGCF_012271835_11110

Genes: CLOINNGCF_012271835_01770, CLOINNGCF_012271835_19985, CLOINNGCF_012271835_11720, CLOINNGCF_012271835_03165, CLOINNGCF_012271835_10280, CLOINNGCF_012271835_14915, CLOINNGCF_012271835_08220, CLOINNGCF_012271835_17400, CLOINNGCF_012271835_12620, CLOINNGCF_012271835_13710, CLOINNGCF_012271835_13715, CLOINNGCF_012271835_13720, CLOINNGCF_012271835_07120, CLOINNGCF_012271835_07530, CLOINNGCF_012271835_12200, CLOINNGCF_012271835_12205, CLOINNGCF_012271835_14110, CLOINNGCF_012271835_00490, CLOINNGCF_012271835_04640, CLOINNGCF_012271835_04760, CLOINNGCF_012271835_00495, CLOINNGCF_012271835_04645, CLOINNGCF_012271835_12980, CLOINNGCF_012271835_12985, CLOINNGCF_012271835_02320, CLOINNGCF_012271835_11110